# Cardiolipin Biosynthesis CL(22:6(4Z,7Z,10Z,13Z,16Z,19Z)/20:5(5Z,8Z,11Z,14Z,17Z)/22:6(4Z,7Z,10Z,13Z,16Z,19Z)/20:4(5Z,8Z,11Z,14Z)) (SMP0338738)

Organism: Mus musculus
Category: Metabolite Pathway / Metabolic

## Summary
Cardiolipin (CL) is an important component of the inner mitochondrial membrane where it constitutes about 20% of the total lipid composition. It is essential for the optimal function of numerous enzymes that are involved in mitochondrial energy metabolism (Wikipedia). Cardiolipin biosynthesis occurs mainly in the mitochondria, but there also exists an alternative synthesis route for CDP-diacylglycerol that takes place in the endoplasmic reticulum. This second route may supplement this pathway. All membrane-localized enzymes are coloured dark green in the image. First, dihydroxyacetone phosphate (or glycerone phosphate) from glycolysis is used by the cytosolic enzyme glycerol-3-phosphate dehydrogenase [NAD(+)] to synthesize sn-glycerol 3-phosphate. Second, the mitochondrial outer membrane enzyme glycerol-3-phosphate acyltransferase esterifies an acyl-group to the sn-1 position of sn-glycerol 3-phosphate to form 1-acyl-sn-glycerol 3-phosphate (lysophosphatidic acid or LPA). Third, the enzyme 1-acyl-sn-glycerol-3-phosphate acyltransferase converts LPA into phosphatidic acid (PA or 1,2-diacyl-sn-glycerol 3-phosphate) by esterifying an acyl-group to the sn-2 position of the glycerol backbone. PA is then transferred to the inner mitochondrial membrane to continue cardiolipin synthesis. Fourth, magnesium-dependent phosphatidate cytidylyltransferase catalyzes the conversion of PA into CDP-diacylglycerol. Fifth, CDP-diacylglycerol--glycerol-3-phosphate 3-phosphatidyltransferase synthesizes phosphatidylglycerophosphate (PGP). Sixth, phosphatidylglycerophosphatase and protein-tyrosine phosphatase dephosphorylates PGP to form phosphatidylglycerol (PG). Last, cardiolipin synthase catalyzes the synthesis of cardiolipin by transferring a phosphatidyl group from a second CDP-diacylglycerol to PG. It requires a divalent metal cation cofactor.

## References
PMID 3027100, PMID 3755721, PMID 3015943, PMID 1721057, PMID 16682971, PMID 16141072